Xenobiotic tolerance in Geobacter sulfurreducens PCA
Subsystem of Geobacter sulfurreducens PCA (Dengtongchu/Genome-metabolic-model), a genome-scale metabolic model of Geobacter sulfurreducens PCA. It holds 9 reactions and 5 genes.
The model file names no subsystems; reactions are grouped by the subsystem or pathway that their identifiers have in BiGG, VMH, KEGG or MetaCyc, so a group may be only a fragment of its pathway.

reaction | equation | compartment | EC | gene rule | PMID
TNTR1: TNT nitroreductase 4 Hydroxylamino 2 6 dinitrotoluene | H+ + 2 NADPH + 2 4 6 Trinitrotoluene → 4 Hydroxylamino 2 6 dinitrotoluene + H2O + 2 NADP+ | cytosol | - | AAR34747_1 or AAR35898_1 or AAR36720_1 | -
TNTHAC1: 2 4 6 dinitrotoluene meisenheimer dihydrideTNT derived hydroxylamines condensation | 4 Hydroxylamino 2 6 dinitrotoluene + 2 4 6 trinitrotoluene Meisenheimer dihydride complex → N N bis 3 5 dinitrotolyl amine + H2O + Nitrite | cytosol | - | none (spontaneous) | -
DNTAep: N N bis 3 5 dinitrotolyl  amine extrusion pump | N N bis 3 5 dinitrotolyl amine [cytosol] + H+ [periplasm] → N N bis 3 5 dinitrotolyl amine [extracellular space] + H+ [cytosol] | several | - | AAR34277_1 and AAR36176_1 | -
TNTR2: TNT nitroreductase 2 Hydroxylamino 4 6 dinitrotoluene | H+ + 2 NADPH + 2 4 6 Trinitrotoluene → 2 Hydroxylamino 4 6 dinitrotoluene + H2O + 2 NADP+ | cytosol | - | AAR34747_1 or AAR36720_1 | -
TNTHAC2: 2 4 6 dinitrotoluene meisenheimer dihydrideTNT derived hydroxylamines condensation | 2 Hydroxylamino 4 6 dinitrotoluene + 2 4 6 trinitrotoluene Meisenheimer dihydride complex → N 2 methyl 3 5 dinitrophenyl 4 methyl 3 5 dinitroaniline + H2O + Nitrite | cytosol | - | none (spontaneous) | -
MDNTHAep: N  2 methyl 3 5 dinitrophenyl  4 methyl 3 5 dinitroaniline extrusion pump | N 2 methyl 3 5 dinitrophenyl 4 methyl 3 5 dinitroaniline [cytosol] + H+ [periplasm] → N 2 methyl 3 5 dinitrophenyl 4 methyl 3 5 dinitroaniline [extracellular space] + H+ [cytosol] | several | - | AAR34277_1 and AAR36176_1 | -
TNTR3: TNT nitroreductase Meisenheimer monohydride complex forming | H+ + NADPH + 2 2 4 6 Trinitrotoluene → NADP+ + 2 2 4 6 Trinitrotoluene Meisenheimer monohydride complex | cytosol | - | - | -
TNTR4: TNT nitroreductase Meisenheimer dihydride complex forming | H+ + NADPH + 2 2 4 6 Trinitrotoluene Meisenheimer monohydride complex → NADP+ + 2 2 4 6 trinitrotoluene Meisenheimer dihydride complex | cytosol | - | - | -
TNTep: 2 4 6 trinitrotoluene extrusion pump | H+ [periplasm] + 2 4 6 Trinitrotoluene [cytosol] → H+ [cytosol] + 2 4 6 Trinitrotoluene [extracellular space] | several | - | AAR34277_1 and AAR36176_1 | -

Genes: AAR34277_1, AAR36176_1, AAR34747_1, AAR35898_1, AAR36720_1